Terpenoid backbone biosynthesis - Microbacterium sp. SGAir0570
KEGG pathway mics00900
Organism: Microbacterium sp. SGAir0570 (Prokaryotes > Bacteria > Actinomycetota > Microbacterium)
Genes are placed on KEGG's reference pathway by orthology. The organism may not use every step.
Class: Metabolism > Metabolism of terpenoids and polyketides

Terpenoids, also known as isoprenoids, are a large class of natural products consisting of isoprene (C5) units. There are two biosynthetic pathways, the mevalonate pathway and the non-mevalonate pathway or the MEP/DOXP pathway, for the terpenoid building blocks: isopentenyl diphosphate (IPP) and dimethylallyl diphosphate (DMAPP). The action of prenyltransferases then generates higher-order building blocks: geranyl diphosphate (GPP), farsenyl diphosphate (FPP), and geranylgeranyl diphosphate (GGPP), which are the precursors of monoterpenoids (C10), sesquiterpenoids (C15), and diterpenoids (C20), respectively. Condensation of these building blocks gives rise to the precursors of sterols (C30) and carotenoids (C40). The MEP/DOXP pathway is absent in higher animals and fungi, but in green plants the MEP/DOXP and mevalonate pathways co-exist in separate cellular compartments. The MEP/DOXP pathway, operating in the plastids, is responsible for the formation of essential oil monoterpenes and linalyl acetate, some sesquiterpenes, diterpenes, and carotenoids and phytol. The mevalonate pathway, operating in the cytosol, gives rise to triterpenes, sterols, and most sesquiterpenes.

C5 isoprenoid biosynthesis, non-mevalonate pathway (module M00096, complete in this genome)
1. D-Glyceraldehyde 3-phosphate + Pyruvate <=> 1-Deoxy-D-xylulose 5-phosphate. Pyruvate + D-Glyceraldehyde 3-phosphate <=> 1-Deoxy-D-xylulose 5-phosphate + CO2 (R05636, EC 2.2.1.7). Catalysed by 1-deoxy-D-xylulose-5-phosphate synthase: dxs (C1N74_06620).
2. 1-Deoxy-D-xylulose 5-phosphate => 2-C-Methyl-D-erythritol 4-phosphate. 2-C-Methyl-D-erythritol 4-phosphate + NADP+ <=> 1-Deoxy-D-xylulose 5-phosphate + NADPH + H+ (R05688, EC 1.1.1.267). Catalysed by 1-deoxy-D-xylulose-5-phosphate reductoisomerase: C1N74_11350.
3. 2-C-Methyl-D-erythritol 4-phosphate => 4-(Cytidine 5'-diphospho)-2-C-methyl-D-erythritol. 2-C-Methyl-D-erythritol 4-phosphate + CTP <=> 4-(Cytidine 5'-diphospho)-2-C-methyl-D-erythritol + Diphosphate (R05633, EC 2.7.7.60). Catalysed by 2-C-methyl-D-erythritol 4-phosphate cytidylyltransferase / 2-C-methyl-D-erythritol 2,4-cyclodiphosphate synthase: C1N74_10570.
4. 4-(Cytidine 5'-diphospho)-2-C-methyl-D-erythritol => 2-Phospho-4-(cytidine 5'-diphospho)-2-C-methyl-D-erythritol. 4-(Cytidine 5'-diphospho)-2-C-methyl-D-erythritol + ATP <=> 2-Phospho-4-(cytidine 5'-diphospho)-2-C-methyl-D-erythritol + ADP (R05634, EC 2.7.1.148). Catalysed by 4-diphosphocytidyl-2-C-methyl-D-erythritol kinase: C1N74_09475.
5. 2-Phospho-4-(cytidine 5'-diphospho)-2-C-methyl-D-erythritol => 2-C-Methyl-D-erythritol 2,4-cyclodiphosphate. 2-Phospho-4-(cytidine 5'-diphospho)-2-C-methyl-D-erythritol <=> 2-C-Methyl-D-erythritol 2,4-cyclodiphosphate + CMP (R05637, EC 4.6.1.12). Catalysed by 2-C-methyl-D-erythritol 4-phosphate cytidylyltransferase / 2-C-methyl-D-erythritol 2,4-cyclodiphosphate synthase: C1N74_10570.
6. 2-C-Methyl-D-erythritol 2,4-cyclodiphosphate => 1-Hydroxy-2-methyl-2-butenyl 4-diphosphate. 2-C-Methyl-D-erythritol 2,4-cyclodiphosphate + 2 Reduced ferredoxin <=> 1-Hydroxy-2-methyl-2-butenyl 4-diphosphate + H2O + 2 Oxidized ferredoxin (R08689, EC 1.17.7.1). Catalysed by (E)-4-hydroxy-3-methylbut-2-enyl-diphosphate synthase: C1N74_11310. Alternatively: 1-Hydroxy-2-methyl-2-butenyl 4-diphosphate + H2O + Oxidized flavodoxin <=> 2-C-Methyl-D-erythritol 2,4-cyclodiphosphate + Reduced flavodoxin (R10859, EC 1.17.7.3). Catalysed by (E)-4-hydroxy-3-methylbut-2-enyl-diphosphate synthase: C1N74_11310.
7. 1-Hydroxy-2-methyl-2-butenyl 4-diphosphate => Isopentenyl diphosphate. 1-Hydroxy-2-methyl-2-butenyl 4-diphosphate + 2 Reduced ferredoxin + 2 H+ <=> Isopentenyl diphosphate + 2 Oxidized ferredoxin + H2O (R05884, EC 1.17.7.4). Catalysed by 4-hydroxy-3-methylbut-2-en-1-yl diphosphate reductase: C1N74_09150.
8. Isopentenyl diphosphate <=> Dimethylallyl diphosphate (R01123, EC 5.3.3.2). Catalysed by isopentenyl-diphosphate Delta-isomerase: C1N74_08745.

C5 isoprenoid biosynthesis, mevalonate pathway (module M00095, complete in this genome)
1. Acetyl-CoA <=> Acetoacetyl-CoA. 2 Acetyl-CoA <=> CoA + Acetoacetyl-CoA (R00238, EC 2.3.1.9). Catalysed by acetyl-CoA C-acetyltransferase: C1N74_07210.
2. Acetoacetyl-CoA + Acetyl-CoA => (S)-3-Hydroxy-3-methylglutaryl-CoA. (S)-3-Hydroxy-3-methylglutaryl-CoA + CoA <=> Acetyl-CoA + H2O + Acetoacetyl-CoA (R01978, EC 2.3.3.10). Catalysed by hydroxymethylglutaryl-CoA synthase: C1N74_08755.
3. (S)-3-Hydroxy-3-methylglutaryl-CoA => (R)-Mevalonate. (R)-Mevalonate + CoA + 2 NADP+ <=> (S)-3-Hydroxy-3-methylglutaryl-CoA + 2 NADPH + 2 H+ (R02082, EC 1.1.1.34). Catalysed by hydroxymethylglutaryl-CoA reductase (NADPH): C1N74_08750.
4. (R)-Mevalonate => (R)-5-Phosphomevalonate. ATP + (R)-Mevalonate <=> ADP + (R)-5-Phosphomevalonate (R02245, EC 2.7.1.36). Catalysed by mevalonate kinase: mvk (C1N74_08730).
5. (R)-5-Phosphomevalonate => (R)-5-Diphosphomevalonate. ATP + (R)-5-Phosphomevalonate <=> ADP + (R)-5-Diphosphomevalonate (R03245, EC 2.7.4.2). Catalysed by phosphomevalonate kinase: C1N74_08740.
6. (R)-5-Diphosphomevalonate => Isopentenyl diphosphate. ATP + (R)-5-Diphosphomevalonate <=> ADP + Orthophosphate + Isopentenyl diphosphate + CO2 (R01121, EC 4.1.1.33). Catalysed by diphosphomevalonate decarboxylase: mvaD (C1N74_08735).
7. Isopentenyl diphosphate <=> Dimethylallyl diphosphate. Reaction R01123 (C1N74_08745), as in step 8 of module M00096.

C10-C20 isoprenoid biosynthesis, bacteria (module M00364, complete in this genome)
1. Dimethylallyl diphosphate + Isopentenyl diphosphate => Geranyl diphosphate. Dimethylallyl diphosphate + Isopentenyl diphosphate <=> Diphosphate + Geranyl diphosphate (R01658, EC 2.5.1.1). Catalysed by geranylgeranyl diphosphate synthase, type I: C1N74_05775; geranylgeranyl diphosphate synthase, type II: C1N74_06915.
2. Geranyl diphosphate + Isopentenyl diphosphate => trans,trans-Farnesyl diphosphate. Geranyl diphosphate + Isopentenyl diphosphate <=> Diphosphate + trans,trans-Farnesyl diphosphate (R02003, EC 2.5.1.10). Catalysed by geranylgeranyl diphosphate synthase, type I: C1N74_05775; geranylgeranyl diphosphate synthase, type II: C1N74_06915.
3. trans,trans-Farnesyl diphosphate + Isopentenyl diphosphate => Geranylgeranyl diphosphate. trans,trans-Farnesyl diphosphate + Isopentenyl diphosphate <=> Diphosphate + Geranylgeranyl diphosphate (R02061, EC 2.5.1.29). Catalysed by geranylgeranyl diphosphate synthase, type I: C1N74_05775; geranylgeranyl diphosphate synthase, type II: C1N74_06915.

Further reactions
  Geranyl diphosphate + Isopentenyl diphosphate => 2-cis,6-trans-Farnesyl diphosphate. Geranyl diphosphate + Isopentenyl diphosphate <=> 2-cis,6-trans-Farnesyl diphosphate + Diphosphate (R08528, EC 2.5.1.68). Catalysed by short-chain Z-isoprenyl diphosphate synthase: C1N74_09195.
  1-Hydroxy-2-methyl-2-butenyl 4-diphosphate => Dimethylallyl diphosphate. Dimethylallyl diphosphate + 2 Oxidized ferredoxin + H2O <=> 1-Hydroxy-2-methyl-2-butenyl 4-diphosphate + 2 Reduced ferredoxin + 2 H+ (R08210, EC 1.17.7.4). Catalysed by 4-hydroxy-3-methylbut-2-en-1-yl diphosphate reductase: C1N74_09150.
  trans,trans-Farnesyl diphosphate => di-trans,poly-cis-Undecaprenyl diphosphate. trans,trans-Farnesyl diphosphate + 8 Isopentenyl diphosphate <=> di-trans,poly-cis-Undecaprenyl diphosphate + 8 Diphosphate (R06447, EC 2.5.1.31). Catalysed by undecaprenyl diphosphate synthase: C1N74_06260.

Compounds on the reference map, across all species
Pyruvate; Acetyl-CoA; D-Glyceraldehyde 3-phosphate; Isopentenyl diphosphate; Dimethylallyl diphosphate; Acetoacetyl-CoA; Geranyl diphosphate; Geranylgeranyl diphosphate; (S)-3-Hydroxy-3-methylglutaryl-CoA; (R)-Mevalonate; trans,trans-Farnesyl diphosphate; (R)-5-Phosphomevalonate; (2E,6E)-Farnesol; (R)-5-Diphosphomevalonate; all-trans-Hexaprenyl diphosphate; cis-1,4-Polyisoprene; 2-trans,6-trans-Farnesal; all-trans-Nonaprenyl diphosphate; all-trans-Octaprenyl diphosphate; all-trans-Heptaprenyl diphosphate; Protein C-terminal S-farnesyl-L-cysteine; di-trans,poly-cis-Undecaprenyl diphosphate; Protein C-terminal S-farnesyl-L-cysteine methyl ester; Phytyl diphosphate; ditrans,polycis-Polyprenyl diphosphate; Polyprenol; 2-C-Methyl-D-erythritol 4-phosphate; 4-(Cytidine 5'-diphospho)-2-C-methyl-D-erythritol; 2-Phospho-4-(cytidine 5'-diphospho)-2-C-methyl-D-erythritol; 1-Deoxy-D-xylulose 5-phosphate; 2-C-Methyl-D-erythritol 2,4-cyclodiphosphate; 1-Hydroxy-2-methyl-2-butenyl 4-diphosphate; Isoprene; 2-cis,6-trans-Farnesyl diphosphate; all-trans-Decaprenyl diphosphate; trans,octacis-Decaprenyl diphosphate; Farnesylcysteine; 2-cis,6-cis-Farnesyl diphosphate; tritrans,heptacis-Undecaprenyl diphosphate; trans,polycis-Polyprenyl diphosphate; S-Farnesyl protein; trans,trans-Farnesyl phosphate; Isopentenyl phosphate; (R)-Mevalonate 3-phosphate; (R)-Mevalonate 3,5-bisphosphate; trans-Anhydromevalonate 5-phosphate

Modules complete in this genome
  C10-C20 isoprenoid biosynthesis, bacteria (M00364)
  C10-C20 isoprenoid biosynthesis, archaea (M00365)
  C5 isoprenoid biosynthesis, mevalonate pathway (M00095)
  C5 isoprenoid biosynthesis, non-mevalonate pathway (M00096)

Related pathways
  Glycolysis / Gluconeogenesis; Ubiquinone and other terpenoid-quinone biosynthesis; Cysteine and methionine metabolism; Carotenoid biosynthesis
